Path2Models BMID000000140860: Propanoate metabolism
Organism: Myxococcus xanthus (strain DK 1622)
16 reactions and 26 genes.
The model assigns no subsystems; reactions are grouped by the KEGG pathway of their KEGG reaction, so a group may be only a fragment of its pathway. Arrows are two-way because the pipeline did not curate directions.

reaction | equation | compartment | EC | gene rule | PMID
Acetyl-CoA:acetyl-CoA C-acetyltransferase | CoA + acetoacetyl-CoA(4-) <-> 2 acetyl-CoA(4-) | intracellular | 2.3.1.16, 2.3.1.9 | MXAN_RS18395 or MXAN_RS28525 or MXAN_RS33825 | -
3-Oxopropanoate:NAD+ oxidoreductase (decarboxylating, CoA-acetylating) | CoA + 3-oxopropanoate + NAD(+) <-> NADH(2-) + CO(2) + acetyl-CoA(4-) | intracellular | 1.2.1.-, 1.2.1.18, 1.2.1.27 | MXAN_RS00605 | -
3-Oxopropanoate:NADP+ oxidoreductase (decarboxylating, CoA-acetylating) | CO(2) + acetyl-CoA(4-) + NADPH <-> CoA + 3-oxopropanoate + NADP(+) | intracellular | 1.2.1.-, 1.2.1.18 | MXAN_RS00605 | -
3-oxopropanoate:NADP+ oxidoreductase (CoA-malonylating) | H(+) + malonyl-CoA(5-) + NADPH <-> CoA + 3-oxopropanoate + NADP(+) | intracellular | 1.2.1.-, 1.2.1.18, 1.2.1.75 | MXAN_RS00605 | -
Acetyl-CoA:carbon-dioxide ligase (ADP-forming) | H(+) + malonyl-CoA(5-) + ADP + phosphate <-> acetyl-CoA(4-) + ATP + bicarbonate | intracellular | 6.4.1.2 | accD or MXAN_RS19640 or MXAN_RS27110 or accC or accB | -
Propanoyl-CoA:carbon-dioxide ligase (ADP-forming) | H(+) + (S)-methylmalonyl-CoA(5-) + ADP + phosphate <-> ATP + bicarbonate + propionyl-CoA(4-) | intracellular | 6.4.1.3 | MXAN_RS05355 | -
(S)-Methylmalonate semialdehyde:NAD+ oxidoreductase (CoA-propanoylating) | CoA + NAD(+) + (S)-methylmalonate semialdehyde <-> NADH(2-) + CO(2) + propionyl-CoA(4-) | intracellular | 1.2.1.27 | MXAN_RS00605 | -
3-Oxopropanoate:NAD+ oxidoreductase (decarboxylating, CoA-acetylating) | H(+) + NADH(2-) + (R)-methylmalonyl-CoA(5-) <-> CoA + NAD(+) + (S)-methylmalonate semialdehyde | intracellular | 1.2.1.18 | MXAN_RS00605 | -
Propane-1,3-diol:NAD+ 1-oxidoreductase | H(+) + NADH(2-) + propanal <-> propan-1-ol + NAD(+) | intracellular | 1.1.1.1, 1.1.1.202 | MetaCyc_GIWU_451_MONOMER or MetaCyc_GIWU_2857_MONOMER or MetaCyc_GIWU_5587_MONOMER | -
Propionyladenylate:CoA propionyltransferase | H(+) + AMP + propionyl-CoA(4-) <-> CoA + propanoyl-AMP(1-) | intracellular | 6.2.1.1, 6.2.1.17 | MXAN_RS04565 or acs or acs | -
ATP:propanoate adenylyltransferase | H(+) + ATP + propionate <-> diphosphate(3-) + propanoyl-AMP(1-) | intracellular | 2.8.3.1, 6.2.1.1, 6.2.1.17 | MXAN_RS04565 or acs or acs | -
Propanoyl-CoA:(acceptor) 2,3-oxidoreductase | Electron-transferring flavoprotein + propionyl-CoA(4-) <-> a reduced electron-transfer flavoprotein + acryloyl-CoA(4-) | intracellular | 1.3.8.7, 1.3.99.3 | MXAN_RS14770 or MXAN_RS28710 | -
3-Hydroxypropionyl-CoA hydro-lyase | H2O + acryloyl-CoA(4-) <-> 3-hydroxypropanoyl-CoA(4-) | intracellular | 4.2.1.116, 4.2.1.17 | MXAN_RS09865 or fadJ or MXAN_RS28310 or MXAN_RS33820 | -
Succinate:CoA ligase (ADP-forming) | ADP + phosphate + succinyl-CoA(5-) <-> CoA + succinate(2-) + ATP | intracellular | 6.2.1.4, 6.2.1.5 | sucC or sucD | -
Succinate:CoA ligase (GDP-forming) | H(+) + CoA + succinate(2-) + GTP <-> GDP(2-) + phosphate + succinyl-CoA(5-) | intracellular | 6.2.1.4 | sucC or sucD | -
(R)-Methylmalonyl-CoA CoA-carbonylmutase | succinyl-CoA(5-) <-> (R)-methylmalonyl-CoA(5-) | intracellular | 5.4.99.2 | MXAN_RS10925 or scpA or MXAN_RS10940 | -

Genes: sucC, sucD, MXAN_RS18395, MXAN_RS28525, MXAN_RS33825, MXAN_RS10925, scpA, MXAN_RS10940, MXAN_RS05355, MXAN_RS00605, MXAN_RS09865, fadJ, MXAN_RS28310, MXAN_RS33820, accD, MXAN_RS19640, MXAN_RS27110, accC, accB, MXAN_RS04565, acs, MXAN_RS14770, MXAN_RS28710, MetaCyc_GIWU_451_MONOMER, MetaCyc_GIWU_2857_MONOMER, MetaCyc_GIWU_5587_MONOMER